Alanine and Aspartate Metabolism in Rubrobacter xylanophilus DSM 9941
Subsystem of EMBL GEMs Rubrobacter xylanophilus DSM 9941, a genome-scale metabolic model of Rubrobacter xylanophilus DSM 9941. It holds 8 reactions and 11 genes.
The model file names no subsystems; reactions are grouped by the subsystem or pathway that their identifiers have in BiGG, VMH, KEGG or MetaCyc, so a group may be only a fragment of its pathway.

1. Alanine racemase, EC 5.1.1.1
   L-Alanine ⇌ D-Alanine  (cytosol)
   Genes: WP_011563790.1

2. D-Amino acid dehydrogenase, EC 1.4.99.1
   D-Alanine + FAD + H2O → FADH2 + Ammonium + Pyruvate  (cytosol)
   Genes: WP_011564793.1 or WP_011565200.1

3. L-alanine transaminase, EC 2.6.1.2
   2-Oxoglutarate + L-Alanine ⇌ L-Glutamate + Pyruvate  (cytosol)
   Genes: WP_011563133.1 or WP_011565600.1

4. Aspartate transaminase, EC 2.6.1.1
   2-Oxoglutarate + L-Aspartate ⇌ L-Glutamate + Oxaloacetate  (cytosol)
   Genes: WP_011563073.1 or WP_011563133.1 or WP_011565600.1

5. E L-alanine-alpha-keto acid aminotransferase, EC 2.6.1.12
   L-Alanine + Oxaloacetate ⇌ L-Aspartate + Pyruvate  (cytosol)
   Genes: WP_041328087.1

6. L-aspartate oxidase, EC 1.4.3.2
   L-Aspartate + H2O + O2 → Hydrogen peroxide + Ammonium + Oxaloacetate  (cytosol)
   Genes: WP_011563104.1

7. L-aspartase, EC 4.3.1.1
   L-Aspartate → Fumarate + Ammonium  (cytosol)
   Genes: WP_011565787.1

8. L-asparaginase, EC 3.5.1.38
   L-Asparagine + H2O → L-Aspartate + Ammonium  (cytosol)
   Genes: WP_011565665.1 or WP_011565770.1

Genes: WP_011563790.1, WP_011563133.1, WP_011565600.1, WP_011565665.1, WP_011565770.1, WP_011563104.1, WP_011565787.1, WP_011563073.1, WP_041328087.1, WP_011564793.1, WP_011565200.1